AGORA2 Lachnoclostridium nov ERR1022405: Histidine metabolism
Organism: Lachnoclostridium nov ERR1022405
11 reactions and 11 genes.
Reactions are grouped by the subsystem they have in other AGORA2 strains.

reaction | equation | compartment | EC | gene rule | PMID
ATPPRT: ATP phosphoribosyltransferase | ATP + 5-Phospho-alpha-D-ribose 1-diphosphate → Diphosphate + 1-(5-Phosphoribosyl)-ATP | cytoplasm | 2.4.2.17 | ERR1022405.contigs.RAST.CDS.764 or (ERR1022405.contigs.RAST.CDS.763 and unknown gene) | -
PRATPP: phosphoribosyl-ATP pyrophosphatase | Water + 1-(5-Phosphoribosyl)-ATP → proton + Diphosphate + 1-(5-Phosphoribosyl)-AMP | cytoplasm | 3.6.1.31 | ERR1022405.contigs.RAST.CDS.767 and ERR1022405.contigs.RAST.CDS.767 | -
PRAMPC: phosphoribosyl-AMP cyclohydrolase | Water + 1-(5-Phosphoribosyl)-AMP → 1-(5-Phosphoribosyl)-5-[(5-phosphoribosylamino)methylideneamino]imidazole-4-carboxamide | cytoplasm | 3.5.4.19 | ERR1022405.contigs.RAST.CDS.767 and ERR1022405.contigs.RAST.CDS.767 | -
PRMICI: 1-(5-phosphoribosyl)-5-[(5-phosphoribosylamino)methylideneamino)imidazole-4-carboxamide isomerase | 1-(5-Phosphoribosyl)-5-[(5-phosphoribosylamino)methylideneamino]imidazole-4-carboxamide ⇌ 5-[(5-phospho-1-deoxyribulos-1-ylamino)methylideneamino]-1-(5-phosphoribosyl)imidazole-4-carboxamide | cytoplasm | 5.3.1.16 | ERR1022405.contigs.RAST.CDS.767 or ERR1022405.contigs.RAST.CDS.1650 | -
IG3PS: Imidazole-glycerol-3-phosphate synthase | L-glutamine + 5-[(5-phospho-1-deoxyribulos-1-ylamino)methylideneamino]-1-(5-phosphoribosyl)imidazole-4-carboxamide → 5-Amino-1-(5-Phospho-D-ribosyl)imidazole-4-carboxamide + D-erythro-1-(Imidazol-4-yl)glycerol 3-phosphate + L-glutamate + proton | cytoplasm | 2.4.2.- | ERR1022405.contigs.RAST.CDS.2652 and ERR1022405.contigs.RAST.CDS.2651 | -
IGPDH: imidazoleglycerol-phosphate dehydratase | D-erythro-1-(Imidazol-4-yl)glycerol 3-phosphate → Water + 3-(Imidazol-4-yl)-2-oxopropyl phosphate | cytoplasm | 4.2.1.19 | ERR1022405.contigs.RAST.CDS.766 | -
HSTPTr: Histidinol-phosphate aminotransferase (EC 2.6.1.9) | 2-Oxoglutarate + L-Histidinol phosphate ⇌ L-glutamate + 3-(Imidazol-4-yl)-2-oxopropyl phosphate | cytoplasm | 2.6.1.9 | unknown gene and ERR1022405.contigs.RAST.CDS.1658 | -
HISTP: histidinol-phosphatase | Water + L-Histidinol phosphate → L-Histidinol + hydrogenphosphate | cytoplasm | 3.1.3.15 | ERR1022405.contigs.RAST.CDS.394 | -
HISTDOX: L-histidinol:NAD+ oxidoreductase | L-Histidinol + Nicotinamide adenine dinucleotide ⇌ proton + L-Histidinal + Nicotinamide adenine dinucleotide - reduced | cytoplasm | - | ERR1022405.contigs.RAST.CDS.765 | -
HISTLOX: L-histidinal:NAD+ oxidoreductase | Water + L-Histidinal + Nicotinamide adenine dinucleotide → 2 proton + L-histidine + Nicotinamide adenine dinucleotide - reduced | cytoplasm | - | ERR1022405.contigs.RAST.CDS.765 | -
IMACTD: Imidazole Acetaldeyde Dehydrogenase | Water + imidazole-4-acetaldehyde + Nicotinamide adenine dinucleotide → 2 proton + imidazol-4-ylacetate + Nicotinamide adenine dinucleotide - reduced | cytoplasm | 1.2.1.3 | ERR1022405.contigs.RAST.CDS.697 | -

Genes: ERR1022405.contigs.RAST.CDS.764, ERR1022405.contigs.RAST.CDS.763, ERR1022405.contigs.RAST.CDS.765, ERR1022405.contigs.RAST.CDS.394, ERR1022405.contigs.RAST.CDS.1658, ERR1022405.contigs.RAST.CDS.2652, ERR1022405.contigs.RAST.CDS.2651, ERR1022405.contigs.RAST.CDS.766, ERR1022405.contigs.RAST.CDS.697, ERR1022405.contigs.RAST.CDS.767, ERR1022405.contigs.RAST.CDS.1650